Transport in an organism or community that the file does not name
Subsystem of BC07LN_62 (blhansen/GEM_method_review), a genome-scale metabolic model of an organism or community that the file does not name. It holds 28 reactions and 16 genes.
The model file names no subsystems; reactions are grouped by the subsystem or pathway that their identifiers have in BiGG, VMH, KEGG or MetaCyc, so a group may be only a fragment of its pathway.

1. L-arabinitol transport via passive diffusion
   L-arabinitol [cytoplasm] -> L-arabinitol [extracellular space]

2. L-arginine transport via diffusion (extracellular to cytosol)
   L-argininium(1+) [extracellular space] -> L-argininium(1+) [cytoplasm]
   Genes: HGNC:11057 or HGNC:11060 or HGNC:11061 or HGNC:14679

3. CoA transporter
   coenzyme A(4-) [cytoplasm] <-> coenzyme A(4-) [mitochondrion]
   Genes: HGNC:10986

4. D-alanine transport via proton symport
   D-alanine [extracellular space] + proton [extracellular space] <-> D-alanine [cytoplasm] + proton [cytoplasm]
   Genes: HGNC:18761

5. fatty acid transport via diffusion
   palmitoleate [extracellular space] <-> palmitoleate [cytoplasm]
   Genes: HGNC:10996

6. phosphate transport in/out via three Na+ symporter
   3 sodium(1+) [extracellular space] + hydrogenphosphate [extracellular space] <-> 3 sodium(1+) [cytoplasm] + hydrogenphosphate [cytoplasm]
   Genes: HGNC:10932 or HGNC:10931 or HGNC:10930 or HGNC:10929 or HGNC:11019 or HGNC:11020

7. Free diffusion
   ammonium [cytoplasm] <-> ammonium [mitochondrion]

8. Facilitated diffusion
   hydrogenphosphate [cytoplasm] -> hydrogenphosphate [extracellular space]

9. Mitochondrial Carrier (MC) TCDB:2.A.29.8.3
   O-acetyl-L-carnitine [cytoplasm] + (R)-carnitine [mitochondrion] -> O-acetyl-L-carnitine [mitochondrion] + (R)-carnitine [cytoplasm]
   Genes: HGNC:1421

10. reversible transport of  L-Carnitine in peroxisome
   (R)-carnitine [cytoplasm] <-> (R)-carnitine [peroxisome]

11. transport of hexadecanedioc acid by diffusion
   hexadecanedioic acid [cytoplasm] <-> hexadecanedioic acid [endoplasmic reticulum]

12. transport of succinate by diffusion
   succinate(2-) [peroxisome] <-> succinate(2-) [cytoplasm]

13. diffusion of sorbitol into the enterocytes
   sorbitol [extracellular space] -> sorbitol [cytoplasm]

14. adenosine transport (1:2 Na/Adn cotransport)
   adenosine [extracellular space] + 2 sodium(1+) [extracellular space] -> adenosine [cytoplasm] + 2 sodium(1+) [cytoplasm]
   Genes: HGNC:16484

15. transport of dATP into mitochondria
   dATP(4-) [cytoplasm] -> dATP(4-) [mitochondrion]

16. transport of dCTP into mitochondria
   dCTP [cytoplasm] -> dCTP [mitochondrion]

17. transport of dTTP into mitochondria
   dTTP(4-) [cytoplasm] -> dTTP(4-) [mitochondrion]

18. Transport of glucose into the portal blood
   D-glucopyranose [cytoplasm] -> D-glucopyranose [extracellular space]
   Genes: HGNC:11006

19. glycerol-3-phopshate transport, cytoplasm
   sn-glycerol 3-phosphate(2-) [mitochondrion] <-> sn-glycerol 3-phosphate(2-) [cytoplasm]

20. glycerol 3-phosphate transport
   sn-glycerol 3-phosphate(2-) [extracellular space] <-> sn-glycerol 3-phosphate(2-) [cytoplasm]

21. difussion of glycerol accross the brush border membrane
   glycerol [extracellular space] <-> glycerol [cytoplasm]

22. KHte
   proton [cytoplasm] + potassium(1+) [extracellular space] <-> proton [extracellular space] + potassium(1+) [cytoplasm]

23. thymidine transport (1:2 Na/Thymd cotransport)
   2 sodium(1+) [extracellular space] + thymidine [extracellular space] -> 2 sodium(1+) [cytoplasm] + thymidine [cytoplasm]
   Genes: HGNC:16484

24. Transport of L-malate
   (S)-malate(2-) [extracellular space] <-> (S)-malate(2-) [cytoplasm]

25. Xanthosine 5-phosphate transport
   5'-xanthylate(2-) [extracellular space] <-> 5'-xanthylate(2-) [cytoplasm]

26. inosine transport in via proton symport, reversible
   proton [extracellular space] + inosine [extracellular space] <-> proton [cytoplasm] + inosine [cytoplasm]
   Genes: HGNC:16484

27. palmitate transport by FATP
   ATP(4-) [cytoplasm] + coenzyme A(4-) [cytoplasm] + palmitate [extracellular space] -> AMP(2-) [cytoplasm] + palmitoyl-CoA(4-) [cytoplasm] + diphosphate(3-) [cytoplasm]

28. C160 transport into the mitochondria
   O-hexanoylcarnitine [cytoplasm] -> O-hexanoylcarnitine [mitochondrion]
   Genes: HGNC:1421